Biosynthesis of unsaturated fatty acids in Synechococcus sp. (strain RCC307)
Subsystem of Path2Models BMID000000140568, a genome-scale metabolic model of Synechococcus sp. (strain RCC307). It holds 8 reactions and 7 genes.
The model assigns no subsystems; reactions are grouped by the KEGG pathway of their KEGG reaction, so a group may be only a fragment of its pathway. Arrows are two-way because the pipeline did not curate directions.

- H(+) + NADH(2-) + (2E)-Octadecenoyl-[acp] <-> Octadecanoyl-[acyl-carrier protein] + NAD(+) in the intracellular. R07765 (EC 1.3.1.93), encoded by SynRCC307_2289.
- Oleoyl-[acyl-carrier protein] + 2 H2O + an oxidized electron acceptor <-> Octadecanoyl-[acyl-carrier protein] + AH2 + dioxygen in the intracellular. Acyl-[acyl-carrier-protein],hydrogen-donor:oxygen oxidoreductase (EC 1.14.19.2), encoded by SynRCC307_2393 or SynRCC307_2395.
- 2 H(+) + 2 ferrocytochrome b5 + stearoyl-CoA(4-) + dioxygen <-> 2 ferricytochrome b5 + 2 H2O + oleoyl-CoA(4-) in the intracellular. steroyl-CoA,hydrogen-donor:oxygen oxidoreductase (EC 1.14.19.1), encoded by SynRCC307_2393 or SynRCC307_2395.
- H2O + (2E)-Octadecenoyl-[acp] <-> 3-Hydroxyoctadecanoyl-[acp] in the intracellular. R07764 (EC 4.2.1.134), encoded by SynRCC307_1817.
- H(+) + 3-Oxostearoyl-[acp] + NADPH <-> 3-Hydroxyoctadecanoyl-[acp] + NADP(+) in the intracellular. R07763 (EC 1.1.1.100), encoded by SynRCC307_0681.
- H(+) + 3-oxooctadecanoyl-CoA(4-) + NADPH <-> 3-hydroxyoctadecanoyl-CoA(4-) + NADP(+) in the intracellular. R07759 (EC 1.1.1.-, 1.1.1.211, 1.1.1.330), encoded by SynRCC307_0681.
- CO(2) + 3-Oxostearoyl-[acp] + holo-[acyl-carrier protein] <-> carboxyacetyl-[acyl-carrier protein] + palmitoyl-[acyl-carrier protein] in the intracellular. R07762 (EC 2.3.1.179, 2.3.1.199, 2.3.1.41), encoded by SynRCC307_0131.
- H2O + palmitoyl-CoA <-> H(+) + palmitate + CoA in the intracellular. Palmitoyl-CoA hydrolase (EC 3.1.2.2, 3.1.2.22), encoded by SynRCC307_1796.

Genes: SynRCC307_2289, SynRCC307_1817, SynRCC307_0131, SynRCC307_0681, SynRCC307_2393, SynRCC307_2395, SynRCC307_1796